One subsystem of AGORA2 Bacillus cereus ATCC 10987, a genome-scale metabolic model of Bacillus cereus ATCC 10987, version 2.01: 3 reactions and 4 genes.

1. D-glycero-D-manno-heptose 1,7-bisphosphate phosphatase, EC 3.1.3.82, 3.1.3.83
   D-Glycero-D-manno-heptose 1,7-bisphosphate + H2O → D-Glycero-D-manno-heptose 1-phosphate + phosphate  (cytosol)
   Genes: BCE_RS11080
   MetaNetX MNXR2786

2. 3-deoxy-manno-octulosonate cytidylyltransferase, EC 2.7.7.38
   CTP + 3-Deoxy-D-manno-2-octulosonate → CMP-3-deoxy-D-manno-octulosonate + Diphosphate  (cytosol)
   Genes: WP_000813584.1 or BCE_RS18480
   MetaNetX MNXR69298

3. dTDP-4-dehydrorhamnose reductase, reversible, EC 1.1.1.133
   dTDP-4-dehydro-6-deoxy-L-mannose(2-) + H+ + NADPH ⇌ dTDP-L-rhamnose + NADP+  (cytosol)
   Genes: BCE_RS06755 or BCE_RS06755
   MetaNetX MNXR69950

Subsystem: Lipopolysaccharide biosynthesis